Benzoate degradation - Clostridium botulinum BKT015925
KEGG pathway cbn00362
Organism: Clostridium botulinum BKT015925 (Prokaryotes > Bacteria > Clostridia > Clostridium)
The steps and any description are KEGG's general ones. This genome's genes are matched to them by orthology.
Class: Metabolism > Xenobiotics biodegradation and metabolism

Reactions
* (S)-3-Hydroxybutanoyl-CoA => Acetoacetyl-CoA. (S)-3-Hydroxybutanoyl-CoA + NADP+ <=> Acetoacetyl-CoA + NADPH + H+ (R01976, EC 1.1.1.157). Catalysed by 3-hydroxybutyryl-CoA dehydrogenase: bhbD (CbC4_2217), CbC4_2340.
* Acetoacetyl-CoA => Acetyl-CoA. 2 Acetyl-CoA <=> CoA + Acetoacetyl-CoA (R00238, EC 2.3.1.9). Catalysed by acetyl-CoA C-acetyltransferase: CbC4_1347, CbC4_2271, CbC4_2339.
